A KEGG organism pathway
Organism: Halomonas sp. NyZ770 (Prokaryotes > Bacteria > other Gammaproteobacteria > Halomonas)
The steps and any description are KEGG's general ones. This genome's genes are matched to them by orthology.
Only part of this genome's gene assignments is listed here.

Reactions:
  Hydrogen selenide => Selenophosphoric acid. ATP + Hydrogen selenide + H2O <=> AMP + Selenophosphoric acid + Orthophosphate (R03595, EC 2.7.9.3). Catalysed by selenide, water dikinase: selD (LG409_02460).
  Selenate => Adenylyl selenate. ATP + Selenate <=> Diphosphate + Adenylyl selenate (R04929, EC 2.7.7.4). Catalysed by sulfate adenylyltransferase subunit 1: cysN (LG409_06520); sulfate adenylyltransferase subunit 2: cysD (LG409_06515).
  Selenohomocysteine => L-Selenomethionine. Selenohomocysteine + 5-Methyltetrahydropteroyltri-L-glutamate <=> L-Selenomethionine + Tetrahydropteroyltri-L-glutamate (R09365, EC 2.1.1.13). Catalysed by 5-methyltetrahydrofolate--homocysteine methyltransferase: metH (LG409_08910).
  L-Selenomethionine => Selenomethionyl-tRNA(Met). ATP + L-Selenomethionine + tRNA(Met) <=> AMP + Diphosphate + Selenomethionyl-tRNA(Met) (R04773, EC 6.1.1.10). Catalysed by methionyl-tRNA synthetase: metG (LG409_08365).
  Selenite => Hydrogen selenide. Hydrogen selenide + 3 NADP+ + 3 H2O <=> Selenite + 3 NADPH + 5 H+ (R03596, EC 1.8.1.9). Catalysed by thioredoxin reductase (NADPH): trxB (LG409_02350).
  Methylselenic acid => Methaneselenol. 2 NADPH + 2 H+ + Methylselenic acid <=> 2 NADP+ + 2 H2O + Methaneselenol (R09372, EC 1.8.1.9). Catalysed by thioredoxin reductase (NADPH): trxB.

This pathway is Selenocompound metabolism - Halomonas sp. NyZ770.
KEGG pathway hany00450
Class: Metabolism > Metabolism of other amino acids
